AGORA2 Staphylococcus aureus subsp aureus 21343: Glycerophospholipid metabolism (part 2 of 2)
Organism: Staphylococcus aureus subsp aureus 21343
161 reactions and 23 genes.

- Glycerol 3-phosphate + proton + fa3coa,Iso-C15:0 CoA Isopentadecanoyl-CoA -> 1-isopentadecanoyl-sn-glycerol 3-phosphate (13-methyl-tetradecanoyl, iso-C15) + Coenzyme A in the cytosol. isopentadecanoyl-glycerol-3-phosphate O-acyltransferase (EC 2.3.1.15), encoded by SA21343_RS15845 and SA21343_RS12920.
- 1-isopentadecanoyl-sn-glycerol 3-phosphate (13-methyl-tetradecanoyl, iso-C15) + fa3coa,Iso-C15:0 CoA Isopentadecanoyl-CoA -> Coenzyme A + proton + 1,2-diisopentadecanoyl-sn-glycerol 3-phosphate (13-methyl-tetradecanoyl, iso-C15) in the cytosol. isopentadecanoyl-1-acylglycerol-3-phosphate O-acyltransferase (EC 2.3.1.51), encoded by SA21343_RS14710.
- CTP + proton + 1,2-diisopentadecanoyl-sn-glycerol 3-phosphate (13-methyl-tetradecanoyl, iso-C15) -> CDP-1,2-diisopentadecanoylglycerol (13-methyl-tetradecanoyl, iso-C15) + Diphosphate in the cytosol. isopentadecanoyl-phosphatidate cytidylyltransferase (EC 2.7.7.41), encoded by SA21343_RS12755.
- CDP-1,2-diisopentadecanoylglycerol (13-methyl-tetradecanoyl, iso-C15) + Glycerol 3-phosphate -> CMP + proton + Phosphatidylglycerophosphate (13-methyltetradecanoyl, iso-C15) in the cytosol. isopentadecanoyl-CDPdiacylglycerolsn-glycerol-3-phosphate 3-phosphatidyltransferase (EC 2.7.8.5), encoded by SA21343_RS12645.
- Glycerol 3-phosphate + proton + fa6coa,Iso-C16:0 CoA Isohexadecanoyl-CoA -> 1-isohexadecanoyl-sn-glycerol 3-phosphate (14-methyl-pentadecanoyl, iso-C16) + Coenzyme A in the cytosol. isohexadecanoyl-glycerol-3-phosphate O-acyltransferase (EC 2.3.1.15), encoded by SA21343_RS15845 and SA21343_RS12920.
- 1-isohexadecanoyl-sn-glycerol 3-phosphate (14-methyl-pentadecanoyl, iso-C16) + fa6coa,Iso-C16:0 CoA Isohexadecanoyl-CoA -> Coenzyme A + proton + 1,2-diisohexadecanoyl-sn-glycerol 3-phosphate (14-methyl-pentadecanoyl, iso-C16) in the cytosol. isohexadecanoyl-1-acylglycerol-3-phosphate O-acyltransferase (EC 2.3.1.51), encoded by SA21343_RS14710.
- CTP + proton + 1,2-diisohexadecanoyl-sn-glycerol 3-phosphate (14-methyl-pentadecanoyl, iso-C16) -> CDP-1,2-diisohexadecanoylglycerol (14-methyl-pentadecanoyl, iso-C16) + Diphosphate in the cytosol. isohexadecanoyl-phosphatidate cytidylyltransferase (EC 2.7.7.41), encoded by SA21343_RS12755.
- CDP-1,2-diisohexadecanoylglycerol (14-methyl-pentadecanoyl, iso-C16) + Glycerol 3-phosphate -> CMP + proton + Phosphatidylglycerophosphate (14-methylpentadecanoyl, iso-C16) in the cytosol. isohexadecanoyl-CDPdiacylglycerolsn-glycerol-3-phosphate 3-phosphatidyltransferase (EC 2.7.8.5), encoded by SA21343_RS12645.
- Glycerol 3-phosphate + fa11coa, Iso-C17:0 CoA Isoheptadecanoyl-CoA -> 1-isoheptadecanoyl-sn-glycerol 3-phosphate (15-methyl-hexadecanoyl, iso-C17) + Coenzyme A in the cytosol. isoheptadecanoyl-glycerol-3-phosphate O-acyltransferase (EC 2.3.1.15), encoded by SA21343_RS15845 and SA21343_RS12920.
- 1-isoheptadecanoyl-sn-glycerol 3-phosphate (15-methyl-hexadecanoyl, iso-C17) + fa11coa, Iso-C17:0 CoA Isoheptadecanoyl-CoA -> Coenzyme A + 1,2-diisoheptadecanoyl-sn-glycerol 3-phosphate (15-methyl-hexadecanoyl, iso-C17) in the cytosol. isoheptadecanoyl-1-acylglycerol-3-phosphate O-acyltransferase (EC 2.3.1.51), encoded by SA21343_RS14710.
- CTP + proton + 1,2-diisoheptadecanoyl-sn-glycerol 3-phosphate (15-methyl-hexadecanoyl, iso-C17) -> CDP-1,2-diisoheptadecanoylglycerol (15-methyl-hexadecanoyl, iso-C17) + Diphosphate in the cytosol. isoheptadecanoyl-phosphatidate cytidylyltransferase (EC 2.7.7.41), encoded by SA21343_RS12755.
- CDP-1,2-diisoheptadecanoylglycerol (15-methyl-hexadecanoyl, iso-C17) + Glycerol 3-phosphate -> CMP + proton + Phosphatidylglycerophosphate (15-methyl-hexadecanoyl, iso-C17) in the cytosol. isoheptadecanoyl-CDPdiacylglycerolsn-glycerol-3-phosphate 3-phosphatidyltransferase (EC 2.7.8.5), encoded by SA21343_RS12645.
- Water + Phosphatidylglycerophosphate (15-methyl-hexadecanoyl, iso-C17) -> Phosphatidylglycerol (15-methyl-hexadecanoyl, iso-C17) + hydrogenphosphate in the cytosol. isoheptadecanoyl-Phosphatidylglycerophosphate phosphohydrolase (EC 3.1.3.27), no gene assigned.
- CDP-1,2-diisoheptadecanoylglycerol (15-methyl-hexadecanoyl, iso-C17) + L-serine -> CMP + proton + Phosphatidylserine (15-methyl-hexadecanoyl, iso-C17) in the cytosol. isoheptadecanoyl-CDPdiacylglycerol-serine O-phosphatidyltransferase (EC 2.7.8.8), no gene assigned.
- proton + Phosphatidylserine (15-methyl-hexadecanoyl, iso-C17) -> Carbon dioxide + Phosphatidylethanolamine (15-methyl-hexadecanoyl, iso-C17) in the cytosol. isoheptadecanoyl-phosphatidylserine decarboxylase (EC 4.1.1.65), no gene assigned.
- Water + 1,2-diisoheptadecanoyl-sn-glycerol 3-phosphate (15-methyl-hexadecanoyl, iso-C17) -> 1,2-Diisoheptadecanoyl-sn-glycerol + hydrogenphosphate in the cytosol. isoheptadecanoyl-phosphatidic acid phosphatase (EC 3.1.3.4), no gene assigned.
- 1,2-Diisoheptadecanoyl-sn-glycerol + ATP -> ADP + proton + 1,2-diisoheptadecanoyl-sn-glycerol 3-phosphate (15-methyl-hexadecanoyl, iso-C17) in the cytosol. isoheptadecanoyl-Diacylglycerol kinase (EC 2.7.1.107), encoded by SA21343_RS14375.
- CTP + Glycerol 3-phosphate + proton -> CDPglycerol + Diphosphate in the cytosol. glycerol-3-phosphate cytidylyltransferase (EC 2.7.7.39), encoded by SA21343_RS17405.
- Glycerol 3-phosphate + Nicotinamide adenine dinucleotide <-> Dihydroxyacetone phosphate + proton + Nicotinamide adenine dinucleotide - reduced in the cytosol. Glycerol-3-Phosphate Dehydrogenase (NAD) (EC 1.1.1.94), encoded by SA21343_RS16410.
- Dihydroxyacetone phosphate + Water -> glycerone + hydrogenphosphate in the cytosol. Alkaline Phosphatase (EC 3.1.3.1), encoded by SA21343_RS07375.
- Glycerol 3-phosphate + Nicotinamide adenine dinucleotide phosphate -> Dihydroxyacetone phosphate + proton + Nicotinamide adenine dinucleotide phosphate - reduced in the cytosol. glycerol-3-phosphate dehydrogenase (NADP) (EC 1.1.1.94), encoded by SA21343_RS16410.
- Glycerol 3-phosphate + Ubiquinone-8 -> Dihydroxyacetone phosphate + Ubiquinol-8 in the cytosol. glycerol-3-phosphate dehydrogenase (ubiquinone-8) (EC 1.1.99.5), encoded by SA21343_RS12560.
- Glycerol 3-phosphate + Menaquinone 8 -> Dihydroxyacetone phosphate + Menaquinol 8 in the cytosol. glycerol-3-phosphate dehydrogenase (menaquinone-8) (EC 1.1.99.5), encoded by SA21343_RS12560.
- 2-Demethylmenaquinone 8 + Glycerol 3-phosphate -> 2-Demethylmenaquinol 8 + Dihydroxyacetone phosphate in the cytosol. glycerol-3-phosphate dehydrogenase (demethylmenaquinone-8) (EC 1.1.99.5), encoded by SA21343_RS12560.
- Flavin adenine dinucleotide oxidized + Glycerol 3-phosphate -> Dihydroxyacetone phosphate + Flavin adenine dinucleotide reduced in the cytosol. glycerol 3 phosphate dehydrogenase FAD irreversible, encoded by SA21343_RS12560.
- CDP-1,2-dioctadecanoylglycerol + L-serine -> CMP + proton + phosphatidylserine (dioctadecanoyl, n-C18:0) in the cytosol. Phosphatidylserine syntase (n-C18:0) (EC 2.7.8.8), no gene assigned.
- proton + phosphatidylserine (dioctadecanoyl, n-C18:0) -> Carbon dioxide + phosphatidylethanolamine (dioctadecanoyl, n-C18:0) in the cytosol. Phosphatidylserine decarboxylase (n-C18:0) (EC 4.1.1.65), no gene assigned.
- 1,2-Dianteisopentadecanoyl-sn-glycerol + UDPglucose <-> proton + Monoglucosyl-1,2 dianteisopentadecanoylglycerol + UDP in the cytosol. anteisopentadecanoyl-UDP-glucosyltransferase (monoglucosyl), encoded by SA21343_RS06690.
- Monoglucosyl-1,2 dianteisopentadecanoylglycerol + UDPglucose <-> Diglucosyl-1,2 dianteisopentadecanoylglycerol + proton + UDP in the cytosol. anteisopentadecanoyl-UDP-glucosyltransferase (diglucosyl), encoded by SA21343_RS06690.
- Acetyl-CoA + Water + 2,3,4,5-Tetrahydrodipicolinate <-> N Acetyl L 2 amino 6 oxopimelate + Coenzyme A in the cytosol. apolipoprotein N acyl transferase (EC 2.3.1.-), encoded by 904773.3.460.peg.
- ATP + Coenzyme A + Pimelate -> AMP + Pimeloyl-CoA + Diphosphate in the cytosol. 6-carboxyhexanoate-CoA ligase (EC 6.2.1.14), no gene assigned.
- 1,2-Diacyl-sn-glycerol (didodecanoyl, n-C12:0) + ATP -> ADP + proton + 1,2-didodecanoyl-sn-glycerol 3-phosphate in the cytosol. diacylglycerol kinase (n-C12:0) (EC 2.7.1.107), encoded by SA21343_RS14375.
- 1,2-Diacyl-sn-glycerol (ditetradecanoyl, n-C14:0) + ATP -> ADP + proton + 1,2-ditetradecanoyl-sn-glycerol 3-phosphate in the cytosol. diacylglycerol kinase (n-C14:0) (EC 2.7.1.107), encoded by SA21343_RS14375.
- 1,2-Diacyl-sn-glycerol (ditetradec-7-enoyl, n-C14:1) + ATP -> ADP + proton + 1,2-ditetradec-7-enoyl-sn-glycerol 3-phosphate in the cytosol. diacylglycerol kinase (n-C14:1) (EC 2.7.1.107), encoded by SA21343_RS14375.
- 1,2-Diacyl-sn-glycerol (dihexadecanoyl, n-C16:0) + ATP -> ADP + proton + 1,2-dihexadecanoyl-sn-glycerol 3-phosphate in the cytosol. diacylglycerol kinase (n-C16:0) (EC 2.7.1.107), encoded by SA21343_RS14375.
- 1,2-Diacyl-sn-glycerol (dihexadec-9-enoyl, n-C16:1) + ATP -> ADP + proton + 1,2-dihexadec-9-enoyl-sn-glycerol 3-phosphate in the cytosol. diacylglycerol kinase (n-C16:1) (EC 2.7.1.107), encoded by SA21343_RS14375.
- 1,2-Diacyl-sn-glycerol (dioctadec-11-enoyl, n-C18:1) + ATP -> ADP + proton + 1,2-dioctadec-11-enoyl-sn-glycerol 3-phosphate in the cytosol. diacylglycerol kinase (n-C18:1) (EC 2.7.1.107), encoded by SA21343_RS14375.
- sn-Glycero-3-phosphocholine + Water -> Choline + Glycerol 3-phosphate + proton in the cytosol. Glycerophosphodiester Phosphodiesterase (Glycerophosphocholine) (EC 3.1.4.2, 3.1.4.46), encoded by (SA21343_RS06190 or SA21343_RS07980) or (SA21343_RS05505 or SA21343_RS14680 or SA21343_RS13580).
- 1,2-Dianteisopentadecanoyl-sn-glycerol + ATP -> ADP + proton + 1,2-dianteisopentadecanoyl-sn-glycerol 3-phosphate (12-methyl-tetradecanoyl, anteiso-C15) in the cytosol. anteisopentadecanoyl-Diacylglycerol kinase (EC 2.7.1.107), encoded by SA21343_RS14375.
- 1,2-Diisohexadecanoyl-sn-glycerol + ATP -> ADP + proton + 1,2-diisohexadecanoyl-sn-glycerol 3-phosphate (14-methyl-pentadecanoyl, iso-C16) in the cytosol. isohexadecanoyl-Diacylglycerol kinase (EC 2.7.1.107), encoded by SA21343_RS14375.
- 1,2-Diisopentadecanoyl-sn-glycerol + ATP -> ADP + proton + 1,2-diisopentadecanoyl-sn-glycerol 3-phosphate (13-methyl-tetradecanoyl, iso-C15) in the cytosol. isopentadecanoyl-Diacylglycerol kinase (EC 2.7.1.107), encoded by SA21343_RS14375.
- 1,2-Diisotetradecanoyl-sn-glycerol + ATP -> ADP + proton + 1,2-diisotetradecanoyl-sn-glycerol 3-phosphate (12-methyl-tridecanoyl, iso-C14) in the cytosol. isotetradecanoyl-Diacylglycerol kinase (EC 2.7.1.107), encoded by SA21343_RS14375.
- 1-Acyl-sn-glycero-3-phosphoethanolamine (n-C12:0) + Water -> laurate + sn-Glycero-3-phosphoethanolamine + proton in the cytosol. Lysophospholipase L1 (2-acylglycerophosphoethanolamine, n-C12:0) (EC 3.1.1.5), encoded by SA21343_RS12555 or SA21343_RS04485.
- sn-Glycero-3-phosphoethanolamine + Water -> Ethanolamine + Glycerol 3-phosphate + proton in the cytosol. Glycerophosphodiester phosphodiesterase (Glycerophosphoethanolamine) (EC 3.1.4.46), encoded by (SA21343_RS07980 or SA21343_RS06190) or (SA21343_RS05505 or SA21343_RS14680 or SA21343_RS13580).
- 1-Acyl-sn-glycero-3-phosphoethanolamine (n-C14:0) + Water -> sn-Glycero-3-phosphoethanolamine + proton + tetradecanoate (n-C14:0) in the cytosol. Lysophospholipase L1 (2-acylglycerophosphoethanolamine, n-C14:0) (EC 3.1.1.5), encoded by SA21343_RS12555 or SA21343_RS04485.
- 1-Acyl-sn-glycero-3-phosphoethanolamine (n-C14:1) + Water -> sn-Glycero-3-phosphoethanolamine + proton + tetradecenoate (n-C14:1) in the cytosol. Lysophospholipase L1 (2-acylglycerophosphoethanolamine, n-C14:1) (EC 3.1.1.5), encoded by SA21343_RS04485 or SA21343_RS12555.
- 1-Acyl-sn-glycero-3-phosphoethanolamine (n-C16:0) + Water -> sn-Glycero-3-phosphoethanolamine + proton + Hexadecanoate (n-C16:0) in the cytosol. Lysophospholipase L1 (2-acylglycerophosphoethanolamine, n-C16:0) (EC 3.1.1.5), encoded by SA21343_RS12555 or SA21343_RS04485.
- 1-Acyl-sn-glycero-3-phosphoethanolamine (n-C16:1) + Water -> sn-Glycero-3-phosphoethanolamine + proton + Hexadecenoate (n-C16:1) in the cytosol. Lysophospholipase L1 (2-acylglycerophosphoethanolamine, n-C16:1) (EC 3.1.1.5), encoded by SA21343_RS12555 or SA21343_RS04485.
- 1-Acyl-sn-glycero-3-phosphoethanolamine (n-C18:0) + Water -> sn-Glycero-3-phosphoethanolamine + proton + octadecanoate (n-C18:0) in the cytosol. Lysophospholipase L1 (2-acylglycerophosphoethanolamine, n-C18:0) (EC 3.1.1.5), encoded by SA21343_RS04485 or SA21343_RS12555.
- 1-Acyl-sn-glycero-3-phosphoethanolamine (n-C18:1) + Water -> sn-Glycero-3-phosphoethanolamine + proton + octadecenoate (n-C18:1) in the cytosol. Lysophospholipase L1 (2-acylglycerophosphoethanolamine, n-C18:1) (EC 3.1.1.5), encoded by SA21343_RS12555 or SA21343_RS04485.
- 1-Acyl-sn-glycero-3-phosphoglycerol (n-C12:0) + Water -> laurate + Glycerophosphoglycerol + proton in the cytosol. Lysophospholipase L1 (2-acylglycerophosphoglycerol, n-C12:0) (EC 3.1.1.5), encoded by SA21343_RS04485 or SA21343_RS12555.
- Glycerophosphoglycerol + Water -> Glycerol 3-phosphate + Glycerol + proton in the cytosol. Glycerophosphodiester phosphodiesterase (Glycerophosphoglycerol) (EC 3.1.4.46), encoded by (SA21343_RS06190 or SA21343_RS07980) or (SA21343_RS05505 or SA21343_RS13580 or SA21343_RS14680).
- 1-Acyl-sn-glycero-3-phosphoglycerol (n-C14:0) + Water -> Glycerophosphoglycerol + proton + tetradecanoate (n-C14:0) in the cytosol. Lysophospholipase L1 (2-acylglycerophosphoglycerol, n-C14:0) (EC 3.1.1.5), encoded by SA21343_RS12555 or SA21343_RS04485.
- 1-Acyl-sn-glycero-3-phosphoglycerol (n-C14:1) + Water -> Glycerophosphoglycerol + proton + tetradecenoate (n-C14:1) in the cytosol. Lysophospholipase L1 (2-acylglycerophosphoglycerol, n-C14:1) (EC 3.1.1.5), encoded by SA21343_RS04485 or SA21343_RS12555.
- 1-Acyl-sn-glycero-3-phosphoglycerol (n-C16:0) + Water -> Glycerophosphoglycerol + proton + Hexadecanoate (n-C16:0) in the cytosol. Lysophospholipase L1 (2-acylglycerophosphoglycerol, n-C16:0) (EC 3.1.1.5), encoded by SA21343_RS04485 or SA21343_RS12555.
- 1-Acyl-sn-glycero-3-phosphoglycerol (n-C16:1) + Water -> Glycerophosphoglycerol + proton + Hexadecenoate (n-C16:1) in the cytosol. Lysophospholipase L1 (2-acylglycerophosphoglycerol, n-C16:1) (EC 3.1.1.5), encoded by SA21343_RS04485 or SA21343_RS12555.
- 1-Acyl-sn-glycero-3-phosphoglycerol (n-C18:0) + Water -> Glycerophosphoglycerol + proton + octadecanoate (n-C18:0) in the cytosol. Lysophospholipase L1 (2-acylglycerophosphoglycerol, n-C18:0) (EC 3.1.1.5), encoded by SA21343_RS04485 or SA21343_RS12555.
- 1-Acyl-sn-glycero-3-phosphoglycerol (n-C18:1) + Water -> Glycerophosphoglycerol + proton + octadecenoate (n-C18:1) in the cytosol. Lysophospholipase L1 (2-acylglycerophosphoglycerol, n-C18:1) (EC 3.1.1.5), encoded by SA21343_RS04485 or SA21343_RS12555.
- 2-dodecanoyl-sn-glycerol 3-phosphate + Water -> laurate + Glycerol 3-phosphate + 2 proton in the cytosol. Lysophospholipase L2 (2-acylglycerophosphotidate, n-C12:0) (EC 3.1.1.5), encoded by SA21343_RS04485 or SA21343_RS12555.
- 2-tetradecanoyl-sn-glycerol 3-phosphate + Water -> Glycerol 3-phosphate + 2 proton + tetradecanoate (n-C14:0) in the cytosol. Lysophospholipase L2 (2-acylglycerophosphotidate, n-C14:0) (EC 3.1.1.5), encoded by SA21343_RS12555 or SA21343_RS04485.
- 2-tetradec-7-enoyl-sn-glycerol 3-phosphate + Water -> Glycerol 3-phosphate + 2 proton + tetradecenoate (n-C14:1) in the cytosol. Lysophospholipase L2 (2-acylglycerophosphotidate, n-C14:1) (EC 3.1.1.5), encoded by SA21343_RS12555 or SA21343_RS04485.
- 2-hexadecanoyl-sn-glycerol 3-phosphate + Water -> Glycerol 3-phosphate + 2 proton + Hexadecanoate (n-C16:0) in the cytosol. Lysophospholipase L2 (2-acylglycerophosphotidate, n-C16:0) (EC 3.1.1.5), encoded by SA21343_RS04485 or SA21343_RS12555.
- 2-hexadec-9-enoyl-sn-glycerol 3-phosphate + Water -> Glycerol 3-phosphate + 2 proton + Hexadecenoate (n-C16:1) in the cytosol. Lysophospholipase L2 (2-acylglycerophosphotidate, n-C16:1) (EC 3.1.1.5), encoded by SA21343_RS12555 or SA21343_RS04485.
- 2-octadecanoyl-sn-glycerol 3-phosphate + Water -> Glycerol 3-phosphate + 2 proton + octadecanoate (n-C18:0) in the cytosol. Lysophospholipase L2 (2-acylglycerophosphotidate, n-C18:0) (EC 3.1.1.5), encoded by SA21343_RS04485 or SA21343_RS12555.
- 2-octadec-11-enoyl-sn-glycerol 3-phosphate + Water -> Glycerol 3-phosphate + 2 proton + octadecenoate (n-C18:1) in the cytosol. Lysophospholipase L2 (2-acylglycerophosphotidate, n-C18:1) (EC 3.1.1.5), encoded by SA21343_RS04485 or SA21343_RS12555.
- 2-Acyl-sn-glycero-3-phosphoethanolamine (n-C12:0) + Water -> laurate + sn-Glycero-3-phosphoethanolamine + proton in the cytosol. Lysophospholipase L2 (2-acylglycerophosphoethanolamine, n-C12:0) (EC 3.1.1.5), encoded by SA21343_RS12555 or SA21343_RS04485.
- 2-Acyl-sn-glycero-3-phosphoethanolamine (n-C14:0) + Water -> sn-Glycero-3-phosphoethanolamine + proton + tetradecanoate (n-C14:0) in the cytosol. Lysophospholipase L2 (2-acylglycerophosphoethanolamine, n-C14:0) (EC 3.1.1.5), encoded by SA21343_RS12555 or SA21343_RS04485.
- 2-Acyl-sn-glycero-3-phosphoethanolamine (n-C14:1) + Water -> sn-Glycero-3-phosphoethanolamine + proton + tetradecenoate (n-C14:1) in the cytosol. Lysophospholipase L2 (2-acylglycerophosphoethanolamine, n-C14:1) (EC 3.1.1.5), encoded by SA21343_RS12555 or SA21343_RS04485.
- 2-Acyl-sn-glycero-3-phosphoethanolamine (n-C16:0) + Water -> sn-Glycero-3-phosphoethanolamine + proton + Hexadecanoate (n-C16:0) in the cytosol. Lysophospholipase L2 (2-acylglycerophosphoethanolamine, n-C16:0) (EC 3.1.1.5), encoded by SA21343_RS12555 or SA21343_RS04485.
- 2-Acyl-sn-glycero-3-phosphoethanolamine (n-C16:1) + Water -> sn-Glycero-3-phosphoethanolamine + proton + Hexadecenoate (n-C16:1) in the cytosol. Lysophospholipase L2 (2-acylglycerophosphoethanolamine, n-C16:1) (EC 3.1.1.5), encoded by SA21343_RS12555 or SA21343_RS04485.
- 2-Acyl-sn-glycero-3-phosphoethanolamine (n-C18:0) + Water -> sn-Glycero-3-phosphoethanolamine + proton + octadecanoate (n-C18:0) in the cytosol. Lysophospholipase L2 (2-acylglycerophosphoethanolamine, n-C18:0) (EC 3.1.1.5), encoded by SA21343_RS12555 or SA21343_RS04485.
- 2-Acyl-sn-glycero-3-phosphoethanolamine (n-C18:1) + Water -> sn-Glycero-3-phosphoethanolamine + proton + octadecenoate (n-C18:1) in the cytosol. Lysophospholipase L2 (2-acylglycerophosphoethanolamine, n-C18:1) (EC 3.1.1.5), encoded by SA21343_RS04485 or SA21343_RS12555.
- 2-Acyl-sn-glycero-3-phosphoglycerol (n-C12:0) + Water -> laurate + Glycerophosphoglycerol + proton in the cytosol. Lysophospholipase L2 (2-acylglycerophosphoglycerol, n-C12:0) (EC 3.1.1.5), encoded by SA21343_RS12555 or SA21343_RS04485.
- 2-Acyl-sn-glycero-3-phosphoglycerol (n-C14:0) + Water -> Glycerophosphoglycerol + proton + tetradecanoate (n-C14:0) in the cytosol. Lysophospholipase L2 (2-acylglycerophosphoglycerol, n-C14:0) (EC 3.1.1.5), encoded by SA21343_RS12555 or SA21343_RS04485.
- 2-Acyl-sn-glycero-3-phosphoglycerol (n-C14:1) + Water -> Glycerophosphoglycerol + proton + tetradecenoate (n-C14:1) in the cytosol. Lysophospholipase L2 (2-acylglycerophosphoglycerol, n-C14:1) (EC 3.1.1.5), encoded by SA21343_RS04485 or SA21343_RS12555.
- 2-Acyl-sn-glycero-3-phosphoglycerol (n-C16:0) + Water -> Glycerophosphoglycerol + proton + Hexadecanoate (n-C16:0) in the cytosol. Lysophospholipase L2 (2-acylglycerophosphoglycerol, n-C16:0) (EC 3.1.1.5), encoded by SA21343_RS04485 or SA21343_RS12555.
- 2-Acyl-sn-glycero-3-phosphoglycerol (n-C16:1) + Water -> Glycerophosphoglycerol + proton + Hexadecenoate (n-C16:1) in the cytosol. Lysophospholipase L2 (2-acylglycerophosphoglycerol, n-C16:1) (EC 3.1.1.5), encoded by SA21343_RS04485 or SA21343_RS12555.
- 2-Acyl-sn-glycero-3-phosphoglycerol (n-C18:0) + Water -> Glycerophosphoglycerol + proton + octadecanoate (n-C18:0) in the cytosol. Lysophospholipase L2 (2-acylglycerophosphoglycerol, n-C18:0) (EC 3.1.1.5), encoded by SA21343_RS12555 or SA21343_RS04485.
- 2-Acyl-sn-glycero-3-phosphoglycerol (n-C18:1) + Water -> Glycerophosphoglycerol + proton + octadecenoate (n-C18:1) in the cytosol. Lysophospholipase L2 (2-acylglycerophosphoglycerol, n-C18:1) (EC 3.1.1.5), encoded by SA21343_RS12555 or SA21343_RS04485.